One subsystem of KBase model GCF_000512735.1, a genome-scale metabolic model of Thermocrinis ruber: 3 reactions and 3 genes.
The model file names no subsystems; reactions are grouped by the subsystem or pathway that their identifiers have in BiGG, VMH, KEGG or MetaCyc, so a group may be only a fragment of its pathway.

reaction | equation | compartment | EC | gene rule | PMID
ammonium-hydroxide:NADP+ oxidoreductase | 3 NADH + 5 H+ + Nitrite => 2 H2O + 3 NAD + NH3 | cytosol | 1.6.6.-, 1.7.1.15, 1.7.1.4 | THERU_RS02745 or (THERU_RS04555 and THERU_RS04575) | -
Nitrite reductase (NAD(P)H) | 3 NADPH + 5 H+ + Nitrite => 2 H2O + 3 NADP + NH3 | cytosol | 1.7.1.4 | THERU_RS04555 or THERU_RS02745 | -
carbonate hydro-lyase (carbon-dioxide-forming) | H2O + CO2 => H+ + H2CO3 | cytosol | 4.2.1.1 | - | -

Subsystem: Nitrogen metabolism